AGORA2 Salmonella enterica subsp enterica serovar Gallinarum pullorum str RKS5078: Lysine metabolism
Organism: Salmonella enterica subsp enterica serovar Gallinarum pullorum str RKS5078
15 reactions and 12 genes.

- L-Aspartate 4-semialdehyde + Pyruvate <-> 4-hydroxy-tetrahydrodipicolinate + H2O + H+ in the cytosol. 4-hydroxy-tetrahydrodipicolinate synthase, encoded by 1081093.3.404.peg.
- 4-hydroxy-tetrahydrodipicolinate + H+ + NADH <-> H2O + NAD+ + 2,3,4,5-Tetrahydrodipicolinate in the cytosol. 4-hydroxy-tetrahydrodipicolinate reductase, encoded by 1081093.3.72.peg.
- H2O + Succinyl-CoA + 2,3,4,5-Tetrahydrodipicolinate -> CoA + N-Succinyl-2-L-amino-6-oxoheptanedioate in the cytosol. tetrahydrodipicolinate succinylase (EC 2.3.1.117), encoded by 1081093.3.241.peg. MetaNetX MNXR5036.
- 2-Oxoglutarate + N-Succinyl-LL-2,6-diaminoheptanedioate <-> L-glutamate + N-Succinyl-2-L-amino-6-oxoheptanedioate in the cytosol. succinyldiaminopimelate transaminase (EC 2.6.1.17), encoded by 1081093.3.4205_8.peg. MetaNetX MNXR32377.
- 5-Aminopentanoate + 2-Oxoglutarate <-> L-glutamate + 5-Oxopentanoate in the cytosol. 5-aminopentanoate:2-oxoglutarate aminotransferase (EC 2.6.1.48), no gene assigned. MetaNetX MNXR30727.
- H2O + NAD+ + 5-Oxopentanoate <-> Glutarate + 2 H+ + NADH in the cytosol. glutarate-semialdehyde:NAD+ oxidoreductase (EC 1.2.1.20), no gene assigned. MetaNetX MNXR4009.
- ATP + CoA + Glutarate -> ADP + glutaryl-CoA(5-) + phosphate in the cytosol. glutaryl-CoA synthetase (EC 6.2.1.6), no gene assigned.
- H2O + N6-Acetyl-LL-2,6-diaminoheptanedioate <-> LL-2,6-Diaminoheptanedioate + Acetate in the cytosol. N-acetyl-L,L-diaminopimelate deacetylase (EC 3.5.1.47), encoded by 1081093.3.3559_17.peg. MetaNetX MNXR6536.
- LL-2,6-Diaminoheptanedioate <-> meso-2,6-Diaminoheptanedioate in the cytosol. diaminopimelate epimerase (EC 5.1.1.7), encoded by SPUL_RS16910. MetaNetX MNXR1432.
- meso-2,6-Diaminoheptanedioate + H+ -> CO2 + L-lysine in the cytosol. diaminopimelate decarboxylase (EC 4.1.1.20), encoded by 1081093.3.549_21.peg or 1081093.3.712_21.peg. MetaNetX MNXR1430.
- L-lysine <-> (3S)-3,6-Diaminohexanoate in the cytosol. Lysine 2,3-aminomutase (EC 5.4.3.2), encoded by SPUL_RS21045. MetaNetX MNXR3345.
- H+ + L-lysine -> 1,5-Diaminopentane + CO2 in the cytosol. lysine decarboxylase (EC 4.1.1.18), encoded by SPUL_RS01515 or SPUL_RS01200. MetaNetX MNXR3346.
- 1,5-Diaminopentane + 2-Oxoglutarate -> L-glutamate + H2O + H+ + Piperideine in the cytosol. Cadaverine aminotranferase, no gene assigned.
- 2 H2O + NAD+ + Piperideine -> 5-Aminopentanoate + H+ + NADH in the cytosol. Piperideine dehydrogenase (EC 1.5.1), no gene assigned.
- H2O + N-Succinyl-LL-2,6-diaminoheptanedioate -> LL-2,6-Diaminoheptanedioate + Succinate in the cytosol. succinyl-diaminopimelate desuccinylase (EC 3.5.1.18), encoded by 1081093.3.410.peg. MetaNetX MNXR4792.

Genes: 1081093.3.72.peg, 1081093.3.404.peg, 1081093.3.3559_17.peg, 1081093.3.549_21.peg, 1081093.3.712_21.peg, SPUL_RS16910, SPUL_RS21045, SPUL_RS01515, SPUL_RS01200, 1081093.3.410.peg, 1081093.3.4205_8.peg, 1081093.3.241.peg